One subsystem of NT5075 (franciscozorrilla/melanie_screen_GEMs), a genome-scale metabolic model of an organism or community that the file does not name: 28 reactions and 20 genes.
The model file names no subsystems; reactions are grouped by the subsystem or pathway that their identifiers have in BiGG, VMH, KEGG or MetaCyc, so a group may be only a fragment of its pathway.

reaction | equation | compartment | EC | gene rule | PMID
Calcium / sodium antiporter (1:1) | Calcium [cytosol] + Sodium [periplasm] ⇌ Sodium [cytosol] + Calcium [periplasm] | several | - | NC_012780_1_400 | -
Chloride transport out via proton antiport (2:1) (periplasm) | H+ [cytosol] + 2 Chloride [periplasm] → 2 Chloride [cytosol] + H+ [periplasm] | several | - | NC_012778_1_1307 | -
Copper transport in via permease (no H+) | Cu2+ [periplasm] → Cu2+ [cytosol] | several | - | NC_012778_1_906 | -
Iron (III) transport via ABC system (periplasm to cytoplasm) | ATP [cytosol] + H2O [cytosol] + Fe3+ [periplasm] → ADP [cytosol] + Fe3+ [cytosol] + H+ [cytosol] + Phosphate [cytosol] | several | 3.6.3.30 | NC_012778_1_1589 | -
Potassium transport in via proton symport (periplasm) | H+ [periplasm] + Potassium [periplasm] → H+ [cytosol] + Potassium [cytosol] | several | - | NC_012778_1_1480 or NC_012778_1_78 | -
Molybdate transport via ABC system (periplasm) | ATP [cytosol] + H2O [cytosol] + Molybdate [periplasm] → ADP [cytosol] + H+ [cytosol] + Molybdate [cytosol] + Phosphate [cytosol] | several | 3.6.3.29 | NC_012778_1_1772 or (NC_012778_1_1772 and NC_012778_1_1774) or (NC_012778_1_1772 and NC_012778_1_1779) or (NC_012778_1_1772 and NC_012778_1_1774 and NC_012778_1_1779) or (NC_012778_1_1772 and NC_012778_1_1773 and NC_012778_1_1774 and NC_012778_1_1779) | -
Sodium transport out via proton antiport (cytoplasm to periplasm) | Sodium [cytosol] + H+ [periplasm] → H+ [cytosol] + Sodium [periplasm] | several | - | NC_012778_1_1778 | -
Ammonia reversible transport (periplasm) | Ammonium [periplasm] ⇌ Ammonium [cytosol] | several | - | none (spontaneous) | -
Phosphate transport via ABC system (uptake, periplasm) | ATP [cytosol] + H2O [cytosol] + Phosphate [periplasm] → ADP [cytosol] + H+ [cytosol] + 2 Phosphate [cytosol] | several | 3.6.3.27 | NC_012778_1_426 | -
Sulfate transport in via proton symport (periplasm to cytoplasm) | H+ [periplasm] + Sulfate [periplasm] → H+ [cytosol] + Sulfate [cytosol] | several | - | NC_012778_1_156 | -
Sulfate transport via ABC system (periplasm) | ATP [cytosol] + H2O [cytosol] + Sulfate [periplasm] → ADP [cytosol] + H+ [cytosol] + Phosphate [cytosol] + Sulfate [cytosol] | several | 3.6.3.25 | NC_012778_1_1772 or (NC_012778_1_1772 and NC_012778_1_1774) or (NC_012778_1_1772 and NC_012778_1_1779) or (NC_012778_1_1772 and NC_012778_1_1774 and NC_012778_1_1779) or (NC_012778_1_1772 and NC_012778_1_1773 and NC_012778_1_1774 and NC_012778_1_1779) | -
Thiosulfate transport via ABC system (periplasm) | ATP [cytosol] + H2O [cytosol] + Thiosulfate [periplasm] → ADP [cytosol] + H+ [cytosol] + Phosphate [cytosol] + Thiosulfate [cytosol] | several | 3.6.3.25 | NC_012778_1_1772 or (NC_012778_1_1772 and NC_012778_1_1774) or (NC_012778_1_1772 and NC_012778_1_1779) or (NC_012778_1_1772 and NC_012778_1_1774 and NC_012778_1_1779) or (NC_012778_1_1772 and NC_012778_1_1773 and NC_012778_1_1774 and NC_012778_1_1779) | -
Cadmium (Cd+2) transport out via proton antiport (periplasm) | Cadmium [cytosol] + H+ [periplasm] → H+ [cytosol] + Cadmium [periplasm] | several | - | NC_012778_1_341 | -
Cadmium (+2) transport in via permease (no H+) | Cadmium [periplasm] → Cadmium [cytosol] | several | - | NC_012778_1_906 | -
Cobalt II transport via ABC system periplasm I | ATP [cytosol] + H2O [cytosol] + Co2+ [periplasm] → ADP [cytosol] + Co2+ [cytosol] + H+ [cytosol] + Phosphate [cytosol] | several | - | NC_012778_1_1589 or NC_012778_1_308 | -
Cobalt (Co+2) transport out via proton antiport (periplasm) | Co2+ [cytosol] + H+ [periplasm] → H+ [cytosol] + Co2+ [periplasm] | several | - | NC_012778_1_341 | -
Cobalt transport in via permease (no H+) | Co2+ [periplasm] → Co2+ [cytosol] | several | - | NC_012778_1_906 | -
Iron (Fe+2) transport out via proton antiport (periplasm) | Fe2+ [cytosol] + H+ [periplasm] → H+ [cytosol] + Fe2+ [periplasm] | several | - | NC_012778_1_341 | -
Iron (+2) transport in via permease (no H+) | Fe2+ [periplasm] → Fe2+ [cytosol] | several | - | NC_012778_1_906 | -
Manganese (Mn+2) transport out via proton antiport (periplasm) | Mn2+ [cytosol] + H+ [periplasm] → H+ [cytosol] + Mn2+ [periplasm] | several | - | NC_012778_1_341 | -
Manganese transport in via permease (no H+) | Mn2+ [periplasm] → Mn2+ [cytosol] | several | - | NC_012778_1_906 | -
Manganese Mn2 transport via ABC system periplasm | ATP [cytosol] + H2O [cytosol] + Mn2+ [periplasm] → ADP [cytosol] + H+ [cytosol] + Mn2+ [cytosol] + Phosphate [cytosol] | several | 3.6.3.35 | NC_012780_1_224 or NC_012780_1_265 | -
Nickle (Ni+2) transport out via proton antiport (periplasm) | Nickel [cytosol] + H+ [periplasm] → H+ [cytosol] + Nickel [periplasm] | several | - | NC_012778_1_341 | -
Nickel transport via ABC system (uptake, periplasm) | ATP [cytosol] + H2O [cytosol] + Nickel [periplasm] → ADP [cytosol] + H+ [cytosol] + Nickel [cytosol] + Phosphate [cytosol] | several | 3.6.3.24 | NC_012778_1_1589 or NC_012778_1_308 | -
Zinc (Zn+2) ABC transporter, efflux (periplasm) | ATP [cytosol] + H2O [cytosol] + Zinc [cytosol] → ADP [cytosol] + H+ [cytosol] + Phosphate [cytosol] + Zinc [periplasm] | several | 3.6.3.5 | NC_012778_1_1350 | -
Zinc transport in via permease (no H+) | Zinc [periplasm] → Zinc [cytosol] | several | - | NC_012778_1_906 | -
Zinc (Zn+2) transport out via proton antiport (periplasm) | Zinc [cytosol] + H+ [periplasm] → H+ [cytosol] + Zinc [periplasm] | several | - | NC_012778_1_341 | -
Zinc (Zn+2) transport via ABC system (periplasm) | ATP [cytosol] + H2O [cytosol] + Zinc [periplasm] → ADP [cytosol] + H+ [cytosol] + Phosphate [cytosol] + Zinc [cytosol] | several | 3.6.3.5 | NC_012778_1_276 or NC_012778_1_653 or NC_012780_1_265 | -

Genes: NC_012780_1_400, NC_012778_1_341, NC_012778_1_906, NC_012778_1_1307, NC_012778_1_1589, NC_012778_1_308, NC_012778_1_1480, NC_012778_1_78, NC_012780_1_224, NC_012780_1_265, NC_012778_1_1772, NC_012778_1_1774, NC_012778_1_1779, NC_012778_1_1773, NC_012778_1_1778, NC_012778_1_426, NC_012778_1_156, NC_012778_1_1350, NC_012778_1_276, NC_012778_1_653

Subsystem: Inorganic Ion Transport and Metabolism